Fatty acid synthesis in Pseudomonas aeruginosa DQ8 (part 2 of 2)
Subsystem of AGORA2 Pseudomonas aeruginosa DQ8, a genome-scale metabolic model of Pseudomonas aeruginosa DQ8, version 2.01. It holds 144 reactions and 59 genes.
Reactions are grouped by the subsystem they have in other AGORA2 strains.

reaction | equation | compartment | EC | gene rule | PMID
acyl-CoA dehydrogenase (hexadecanoyl-CoA) | FAD + Palmitoyl-CoA (n-C16:0CoA) <-> FADH2 + trans-Hexadec-2-enoyl-CoA | cytoplasm | 1.3.3.6, 1.3.8.7, 1.3.8.8 | B350_RS0121225 | -
acyl-CoA dehydrogenase (hexadecanoyl-CoA), irreversible | H+ + trans-Hexadec-2-enoyl-CoA + NADH -> NAD+ + Palmitoyl-CoA (n-C16:0CoA) | cytoplasm | 1.3.8.7, 1.3.8.8 | B350_RS0125865 or B350_RS0110615 or B350_RS0130395 or B350_RS0103090 or B350_RS0116690 | -
3-hydroxyacyl-CoA dehydratase (3-hydroxyhexadecanoyl-CoA) | (S)-3-Hydroxyhexadecanoyl-CoA <-> H2O + trans-Hexadec-2-enoyl-CoA | cytoplasm | 4.2.1.17 | WP_010793169.1 or WP_003114421.1 or WP_003087972.1 or WP_003124891.1 or B350_RS0130625 or B350_RS0133040 or WP_003091874.1 or B350_RS0101650 or WP_003087759.1 or B350_RS0125255 or WP_003085498.1 or B350_RS0128315 or B350_RS0126460 or WP_017002180.1 or WP_003101155.1 or B350_RS0100040 or WP_003116159.1 or WP_019396826.1 or WP_003119850.1 or WP_003114169.1 | -
Fatty-Acid- Coenzyme A Ligase (Hexadecenoate) | ATP + CoA + Hexadecenoate (n-C16:1) <-> AMP + Hexadecenoyl-CoA (n-C16:1CoA) + Diphosphate | cytoplasm | - | WP_003091643.1 or B350_RS0117070 or B350_RS0102370 or B350_RS0118275 or WP_003091644.1 or WP_003103012.1 or B350_RS0118270 or B350_RS0101335 or B350_RS0106015 or B350_RS0125500 or B350_RS0123235 | -
C180 Fatty Acid Activation | ATP + CoA + octadecanoate (n-C18:0) -> AMP + Diphosphate + Stearoyl-CoA (n-C18:0CoA) | cytoplasm | 6.2.1.3 | B350_RS0117070 or WP_003091643.1 or B350_RS0123235 or B350_RS0125500 or B350_RS0118270 or B350_RS0101335 or B350_RS0106015 or WP_003103012.1 or WP_003091644.1 or B350_RS0118275 or B350_RS0102370 | -
C181 Fatty Acid Activation | ATP + CoA + octadecenoate (n-C18:1) -> AMP + Octadecenoyl-CoA (n-C18:1CoA) + Diphosphate | cytoplasm | 6.2.1.3 | B350_RS0117070 or WP_003091643.1 or B350_RS0123235 or B350_RS0125500 or B350_RS0101335 or B350_RS0118270 or B350_RS0106015 or WP_003103012.1 or B350_RS0118275 or WP_003091644.1 or B350_RS0102370 | -
fatty-acid--CoA ligase (ANTEISO15) | ATP + CoA + Fatty acid (Anteiso-C15:0) <-> fa4coa,Anteiso-C15:0 CoA Anteisopentadecanoyl-CoA + AMP + Diphosphate | cytoplasm | 6.2.1.3 | WP_003091643.1 or B350_RS0117070 or B350_RS0102370 or WP_003091644.1 or B350_RS0118275 or WP_003103012.1 or B350_RS0101335 or B350_RS0118270 or B350_RS0106015 or B350_RS0125500 or B350_RS0123235 | -
fatty-acid--CoA ligase (ANTEISO17) | ATP + CoA + Fatty acid (Anteiso-C17:0) <-> fa12coa,Anteiso-C17:0 CoA Anteisoheptadecanoyl-CoA + AMP + Diphosphate | cytoplasm | 6.2.1.3 | B350_RS0125500 or B350_RS0123235 or B350_RS0102370 or WP_003091644.1 or B350_RS0118275 or WP_003103012.1 or B350_RS0118270 or B350_RS0106015 or B350_RS0101335 or B350_RS0117070 or WP_003091643.1 | -
fatty-acid--CoA ligase (ISO14) | ATP + CoA + Fatty acid (Iso-C14:0) <-> AMP + fa1coa,Iso-C14:0 CoA Isotetradecanoyl-CoA + Diphosphate | cytoplasm | 6.2.1.3 | B350_RS0117070 or WP_003091643.1 or B350_RS0123235 or B350_RS0125500 or B350_RS0106015 or B350_RS0118270 or B350_RS0101335 or WP_003103012.1 or B350_RS0118275 or WP_003091644.1 or B350_RS0102370 | -
fatty-acid--CoA ligase (ISO15) | ATP + CoA + Fatty acid (Iso-C15:0) <-> AMP + fa3coa,Iso-C15:0 CoA Isopentadecanoyl-CoA + Diphosphate | cytoplasm | 6.2.1.3 | B350_RS0117070 or WP_003091643.1 or B350_RS0123235 or B350_RS0125500 or WP_003091644.1 or B350_RS0118275 or B350_RS0102370 or B350_RS0101335 or B350_RS0118270 or B350_RS0106015 or WP_003103012.1 | -
fatty-acid--CoA ligase (ISO16) | ATP + CoA + Fatty acid (iso-C16:0) <-> AMP + fa6coa,Iso-C16:0 CoA Isohexadecanoyl-CoA + Diphosphate | cytoplasm | 6.2.1.3 | WP_003091643.1 or B350_RS0117070 or B350_RS0118270 or B350_RS0101335 or B350_RS0106015 or WP_003103012.1 or WP_003091644.1 or B350_RS0118275 or B350_RS0102370 or B350_RS0123235 or B350_RS0125500 | -
fatty-acid--CoA ligase (ISO17) | ATP + CoA + Fatty acid (Iso-C17:0) <-> AMP + fa11coa, Iso-C17:0 CoA Isoheptadecanoyl-CoA + Diphosphate | cytoplasm | 6.2.1.3 | B350_RS0123235 or B350_RS0125500 or B350_RS0101335 or B350_RS0118270 or B350_RS0106015 or WP_003103012.1 or B350_RS0118275 or WP_003091644.1 or B350_RS0102370 or B350_RS0117070 or WP_003091643.1 | -
fatty-acid-CoA ligase (isobutyrate) | ATP + CoA + Isobutyrate, 2-Methylpropanoate -> AMP + isobutyryl-CoA(4-) + Diphosphate | cytoplasm | 6.2.1.3 | - | -
fatty-acid-CoA ligase (isovalerate) | ATP + CoA + Isovalerate, 3-Methylbutanoate -> AMP + Isovaleryl-CoA + Diphosphate | cytoplasm | 6.2.1.3 | - | -
3-hydroxyacyl-CoA dehydrogenase (acetoacetyl-CoA) | Acetoacetyl-CoA + H+ + NADH <-> (S)-3-hydroxybutanoyl-CoA(4-) + NAD+ | cytoplasm | 1.1.1.35 | ((WP_019396580.1 or B350_RS0101650 or B350_RS0106000 or B350_RS0123850 or WP_019395753.1 or B350_RS0123290 or B350_RS0126680 or WP_003120637.1 or WP_003114059.1 or B350_RS0130625) and (B350_RS0123850 or B350_RS0131055)) or B350_RS0101650 or WP_019396580.1 or B350_RS0123290 or B350_RS0126680 or WP_019395753.1 or B350_RS0123850 or B350_RS0106000 or WP_003114059.1 or WP_003120637.1 or B350_RS0130625 | -
3-hydroxyacyl-CoA dehydratase (3-hydroxybutanoyl-CoA) | (S)-3-hydroxybutanoyl-CoA(4-) <-> crotonoyl-CoA(4-) + H2O | cytoplasm | 4.2.1.17 | WP_003124891.1 or WP_003114421.1 or WP_003087972.1 or WP_010793169.1 or WP_003091874.1 or B350_RS0133040 or B350_RS0130625 or WP_003101155.1 or B350_RS0126460 or B350_RS0128315 or WP_017002180.1 or WP_003085498.1 or B350_RS0125255 or B350_RS0101650 or WP_003087759.1 or WP_003116159.1 or WP_019396826.1 or WP_003119850.1 or WP_003114169.1 or B350_RS0100040 | -
3-hydroxyacyl-CoA dehydrogenase (3-oxohexanoyl-CoA) | 3-Oxohexanoyl-CoA + H+ + NADH <-> (S)-3-Hydroxyhexanoyl-CoA + NAD+ | cytoplasm | 1.1.1.35 | ((B350_RS0131055 or B350_RS0123850) and (WP_003114059.1 or B350_RS0130625 or WP_003120637.1 or B350_RS0123290 or B350_RS0126680 or WP_019395753.1 or B350_RS0123850 or B350_RS0106000 or B350_RS0101650 or WP_019396580.1)) or B350_RS0101650 or WP_019396580.1 or B350_RS0123290 or B350_RS0126680 or WP_019395753.1 or B350_RS0123850 or B350_RS0106000 or WP_003120637.1 or WP_003114059.1 or B350_RS0130625 | -
3-hydroxyacyl-CoA dehydrogenase (3-oxooctanoyl-CoA) | 3-Oxooctanoyl-CoA + H+ + NADH <-> (S)-3-Hydroxyoctanoyl-CoA + NAD+ | cytoplasm | 1.1.1.35 | ((B350_RS0131055 or B350_RS0123850) and (WP_003114059.1 or WP_003120637.1 or B350_RS0130625 or B350_RS0106000 or B350_RS0123850 or WP_019395753.1 or B350_RS0126680 or B350_RS0123290 or WP_019396580.1 or B350_RS0101650)) or B350_RS0130625 or WP_003114059.1 or WP_003120637.1 or B350_RS0123850 or B350_RS0106000 or B350_RS0126680 or B350_RS0123290 or WP_019395753.1 or WP_019396580.1 or B350_RS0101650 | -
3-hydroxyacyl-CoA dehydratase (3-hydroxyoctanoyl-CoA) | (S)-3-Hydroxyoctanoyl-CoA <-> H2O + trans-Oct-2-enoyl-CoA | cytoplasm | 4.2.1.17 | WP_010793169.1 or WP_003114421.1 or WP_003087972.1 or WP_003124891.1 or B350_RS0130625 or B350_RS0133040 or WP_003091874.1 or B350_RS0101650 or WP_003087759.1 or B350_RS0125255 or WP_003085498.1 or B350_RS0128315 or B350_RS0126460 or WP_017002180.1 or WP_003101155.1 or B350_RS0100040 or WP_019396826.1 or WP_003116159.1 or WP_003119850.1 or WP_003114169.1 | -
acyl-CoA dehydrogenase (octanoyl-CoA) | FAD + Octanoyl-CoA (n-C8:0CoA) <-> FADH2 + trans-Oct-2-enoyl-CoA | cytoplasm | 1.3.3.6, 1.3.8.7, 1.3.8.8 | B350_RS0121225 | -
acyl-CoA dehydrogenase (octanoyl-CoA), reversed | H+ + NADH + trans-Oct-2-enoyl-CoA -> NAD+ + Octanoyl-CoA (n-C8:0CoA) | cytoplasm | 1.3.8.7, 1.3.8.8 | B350_RS0125865 or B350_RS0130395 or B350_RS0110615 or B350_RS0103090 or B350_RS0116690 | -
3-hydroxyacyl-CoA dehydrogenase (3-oxodecanoyl-CoA) | 3-Oxodecanoyl-CoA + H+ + NADH <-> (S)-3-Hydroxydecanoyl-CoA + NAD+ | cytoplasm | 1.1.1.35 | ((B350_RS0123850 or B350_RS0131055) and (B350_RS0101650 or WP_019396580.1 or WP_003114059.1 or B350_RS0130625 or WP_003120637.1 or WP_019395753.1 or B350_RS0123290 or B350_RS0126680 or B350_RS0106000 or B350_RS0123850)) or B350_RS0101650 or WP_019396580.1 or WP_019395753.1 or B350_RS0126680 or B350_RS0123290 or B350_RS0106000 or B350_RS0123850 or WP_003114059.1 or B350_RS0130625 or WP_003120637.1 | -
3-hydroxyacyl-CoA dehydratase (3-hydroxydecanoyl-CoA) | (S)-3-Hydroxydecanoyl-CoA <-> trans-Dec-2-enoyl-CoA + H2O | cytoplasm | 4.2.1.17 | WP_003114169.1 or WP_019396826.1 or WP_003119850.1 or WP_003116159.1 or B350_RS0100040 or WP_003101155.1 or WP_017002180.1 or B350_RS0128315 or B350_RS0126460 or WP_003085498.1 or B350_RS0125255 or WP_003087759.1 or B350_RS0101650 or WP_003091874.1 or B350_RS0133040 or B350_RS0130625 or WP_003124891.1 or WP_003087972.1 or WP_003114421.1 or WP_010793169.1 | -
acyl-CoA dehydrogenase (decanoyl-CoA) | Decanoyl-CoA (n-C10:0CoA) + FAD <-> trans-Dec-2-enoyl-CoA + FADH2 | cytoplasm | 1.3.99.3 | B350_RS0121225 | -
acyl-CoA dehydrogenase (decanoyl-CoA), reversed | trans-Dec-2-enoyl-CoA + H+ + NADH -> Decanoyl-CoA (n-C10:0CoA) + NAD+ | cytoplasm | 1.3.8.7, 1.3.8.8 | B350_RS0130395 or B350_RS0110615 or B350_RS0125865 or B350_RS0116690 or B350_RS0103090 | -
3-hydroxyacyl-CoA dehydrogenase (3-oxododecanoyl-CoA) | 3-Oxododecanoyl-CoA + H+ + NADH <-> (S)-3-Hydroxydodecanoyl-CoA + NAD+ | cytoplasm | 1.1.1.35 | ((B350_RS0101650 or WP_019396580.1 or WP_003120637.1 or WP_003114059.1 or B350_RS0130625 or WP_019395753.1 or B350_RS0123290 or B350_RS0126680 or B350_RS0106000 or B350_RS0123850) and (B350_RS0131055 or B350_RS0123850)) or B350_RS0123850 or B350_RS0106000 or B350_RS0126680 or B350_RS0123290 or WP_019395753.1 or WP_003120637.1 or WP_003114059.1 or B350_RS0130625 or WP_019396580.1 or B350_RS0101650 | -
3-hydroxyacyl-CoA dehydratase (3-hydroxydodecanoyl-CoA) | (S)-3-Hydroxydodecanoyl-CoA <-> trans-Dodec-2-enoyl-CoA + H2O | cytoplasm | 4.2.1.17 | WP_003114169.1 or WP_003119850.1 or WP_019396826.1 or WP_003116159.1 or B350_RS0100040 or WP_003101155.1 or B350_RS0128315 or WP_017002180.1 or B350_RS0126460 or WP_003085498.1 or B350_RS0125255 or WP_003087759.1 or B350_RS0101650 or WP_003091874.1 or B350_RS0133040 or B350_RS0130625 or WP_003124891.1 or WP_003087972.1 or WP_003114421.1 or WP_010793169.1 | -
acyl-CoA dehydrogenase (dodecanoyl-CoA) | Dodecanoyl-CoA (n-C12:0CoA) + FAD <-> trans-Dodec-2-enoyl-CoA + FADH2 | cytoplasm | 1.3.3.6, 1.3.8.7, 1.3.8.8 | B350_RS0121225 | -
acyl-CoA dehydrogenase (dodecanoyl-CoA), reversed | trans-Dodec-2-enoyl-CoA + H+ + NADH -> Dodecanoyl-CoA (n-C12:0CoA) + NAD+ | cytoplasm | 1.3.8.7, 1.3.8.8 | B350_RS0110615 or B350_RS0130395 or B350_RS0125865 or B350_RS0116690 or B350_RS0103090 | -
3-hydroxyacyl-CoA dehydrogenase (3-oxotetradecanoyl-CoA) | 3-Oxotetradecanoyl-CoA + H+ + NADH <-> (S)-3-Hydroxytetradecanoyl-CoA + NAD+ | cytoplasm | 1.1.1.35 | ((B350_RS0131055 or B350_RS0123850) and (B350_RS0101650 or WP_019396580.1 or B350_RS0126680 or B350_RS0123290 or WP_019395753.1 or B350_RS0123850 or B350_RS0106000 or WP_003114059.1 or WP_003120637.1 or B350_RS0130625)) or B350_RS0101650 or WP_019396580.1 or B350_RS0123290 or B350_RS0126680 or WP_019395753.1 or B350_RS0123850 or B350_RS0106000 or WP_003120637.1 or WP_003114059.1 or B350_RS0130625 | -
3-hydroxyacyl-CoA dehydrogenase (3-oxohexadecanoyl-CoA) | 3-oxopalmitoyl-CoA(4-) + H+ + NADH <-> (S)-3-Hydroxyhexadecanoyl-CoA + NAD+ | cytoplasm | 1.1.1.35 | ((B350_RS0101650 or WP_019396580.1 or WP_003120637.1 or WP_003114059.1 or B350_RS0130625 or B350_RS0123290 or B350_RS0126680 or WP_019395753.1 or B350_RS0123850 or B350_RS0106000) and (B350_RS0131055 or B350_RS0123850)) or B350_RS0106000 or B350_RS0123850 or WP_019395753.1 or B350_RS0123290 or B350_RS0126680 or WP_003114059.1 or B350_RS0130625 or WP_003120637.1 or WP_019396580.1 or B350_RS0101650 | -
3-hydroxyadipyl-CoA dehydrogenase (NADH) | (3S)-3-Hydroxyadipyl-CoA + NAD+ -> H+ + NADH + 3-Oxoadipyl-CoA | cytoplasm | 1.1.1.35 | ((WP_019396580.1 or B350_RS0101650 or WP_003120637.1 or WP_003114059.1 or B350_RS0130625 or B350_RS0123850 or B350_RS0106000 or B350_RS0126680 or B350_RS0123290 or WP_019395753.1) and (B350_RS0131055 or B350_RS0123850)) or WP_019396580.1 or B350_RS0101650 or B350_RS0106000 or B350_RS0123850 or WP_019395753.1 or B350_RS0123290 or B350_RS0126680 or WP_003114059.1 or WP_003120637.1 or B350_RS0130625 | -
beta-ketoacyl-ACP synthase | Acetyl-ACP + H+ + Malonyl-[acyl-carrier protein] -> acyl carrier protein + Acetoacetyl-ACP + CO2 | cytoplasm | 2.3.1.41 | ((B350_RS0110050 or B350_RS0119785) and (B350_RS0130545 or B350_RS0105610)) or B350_RS0123195 or WP_024082598.1 or WP_003111059.1 | -
3-oxoacyl-[acyl-carrier-protein] reductase (n-C4:0) | Acetoacetyl-ACP + H+ + NADPH <-> (3R)-3-Hydroxyacyl-[acyl-carrier protein] + NADP+ | cytoplasm | 1.1.1.100 | B350_RS0107260 or B350_RS0131790 or B350_RS0105600 | -
3-hydroxyacyl-[acyl-carrier-protein] dehydratase (n-C4:0) | (3R)-3-Hydroxyacyl-[acyl-carrier protein] -> But-2-enoyl-[acyl-carrier protein] + H2O | cytoplasm | 4.2.1.59 | - | -
enoyl-[acyl-carrier-protein] reductase (NADH) (n-C4:0) | But-2-enoyl-[acyl-carrier protein] + H+ + NADH -> Butyryl-ACP (n-C4:0ACP) + NAD+ | cytoplasm | 1.3.1.9 | B350_RS0117375 | -
3-oxoacyl-[acyl-carrier-protein] synthase (n-C6:0) | Butyryl-ACP (n-C4:0ACP) + H+ + Malonyl-[acyl-carrier protein] -> 3-Oxohexanoyl-[acyl-carrier protein] + acyl carrier protein + CO2 | cytoplasm | 2.3.1.41 | ((B350_RS0110050 or B350_RS0119785) and (B350_RS0130545 or B350_RS0105610)) or B350_RS0123195 or WP_024082598.1 or WP_003111059.1 | -
3-oxoacyl-[acyl-carrier-protein] reductase (n-C6:0) | 3-Oxohexanoyl-[acyl-carrier protein] + H+ + NADPH <-> (R)-3-Hydroxyhexanoyl-[acyl-carrier protein] + NADP+ | cytoplasm | 1.1.1.100 | B350_RS0105600 or B350_RS0131790 or B350_RS0107260 | -
3-hydroxyacyl-[acyl-carrier-protein] dehydratase (n-C6:0) | (R)-3-Hydroxyhexanoyl-[acyl-carrier protein] -> H2O + trans-Hex-2-enoyl-[acyl-carrier protein] | cytoplasm | 4.2.1.59 | - | -
enoyl-[acyl-carrier-protein] reductase (NADH) (n-C6:0) | H+ + NADH + trans-Hex-2-enoyl-[acyl-carrier protein] -> Hexanoyl-ACP (n-C6:0ACP) + NAD+ | cytoplasm | 1.3.1.9 | B350_RS0117375 | -
3-oxoacyl-[acyl-carrier-protein] synthase (n-C8:0) | H+ + Hexanoyl-ACP (n-C6:0ACP) + Malonyl-[acyl-carrier protein] -> 3-Oxooctanoyl-[acyl-carrier protein] + acyl carrier protein + CO2 | cytoplasm | 2.3.1.41 | ((B350_RS0130545 or B350_RS0105610) and (B350_RS0119785 or B350_RS0110050)) or B350_RS0123195 or WP_003111059.1 or WP_024082598.1 | -
3-oxoacyl-[acyl-carrier-protein] reductase (n-C8:0) | 3-Oxooctanoyl-[acyl-carrier protein] + H+ + NADPH <-> (R)-3-Hydroxyoctanoyl-[acyl-carrier protein] + NADP+ | cytoplasm | 1.1.1.100 | B350_RS0107260 or B350_RS0105600 or B350_RS0131790 | -
3-hydroxyacyl-[acyl-carrier-protein] dehydratase (n-C8:0) | (R)-3-Hydroxyoctanoyl-[acyl-carrier protein] -> H2O + trans-Oct-2-enoyl-[acyl-carrier protein] | cytoplasm | 4.2.1.59 | - | -
enoyl-[acyl-carrier-protein] reductase (NADH) (n-C8:0) | H+ + NADH + trans-Oct-2-enoyl-[acyl-carrier protein] -> NAD+ + Octanoyl-ACP (n-C8:0ACP) | cytoplasm | 1.3.1.9 | B350_RS0117375 | -
3-oxoacyl-[acyl-carrier-protein] synthase (n-C10:0) | H+ + Malonyl-[acyl-carrier protein] + Octanoyl-ACP (n-C8:0ACP) -> 3-Oxodecanoyl-[acyl-carrier protein] + acyl carrier protein + CO2 | cytoplasm | 2.3.1.41 | ((B350_RS0110050 or B350_RS0119785) and (B350_RS0105610 or B350_RS0130545)) or B350_RS0123195 or WP_024082598.1 or WP_003111059.1 | -
3-oxoacyl-[acyl-carrier-protein] reductase (n-C10:0) | 3-Oxodecanoyl-[acyl-carrier protein] + H+ + NADPH <-> (R)-3-Hydroxydecanoyl-[acyl-carrier protein] + NADP+ | cytoplasm | 1.1.1.100 | B350_RS0131790 or B350_RS0105600 or B350_RS0107260 | -
3-hydroxyacyl-[acyl-carrier-protein] dehydratase (n-C10:0) | (R)-3-Hydroxydecanoyl-[acyl-carrier protein] -> H2O + trans-Dec-2-enoyl-[acyl-carrier protein] | cytoplasm | 4.2.1.59 | - | -
enoyl-[acyl-carrier-protein] reductase (NADH) (n-C10:0) | H+ + NADH + trans-Dec-2-enoyl-[acyl-carrier protein] -> Decanoyl-ACP (n-C10:0ACP) + NAD+ | cytoplasm | 1.3.1.9 | B350_RS0117375 | -
3-oxoacyl-[acyl-carrier-protein] synthase (n-C12:0) | Decanoyl-ACP (n-C10:0ACP) + H+ + Malonyl-[acyl-carrier protein] -> 3-Oxododecanoyl-[acyl-carrier protein] + acyl carrier protein + CO2 | cytoplasm | 2.3.1.41 | ((B350_RS0119785 or B350_RS0110050) and (B350_RS0130545 or B350_RS0105610)) or B350_RS0123195 or WP_003111059.1 or WP_024082598.1 | -
3-oxoacyl-[acyl-carrier-protein] reductase (n-C12:0) | 3-Oxododecanoyl-[acyl-carrier protein] + H+ + NADPH <-> (R)-3-Hydroxydodecanoyl-[acyl-carrier protein] + NADP+ | cytoplasm | 1.1.1.100 | B350_RS0131790 or B350_RS0105600 or B350_RS0107260 | -
3-hydroxyacyl-[acyl-carrier-protein] dehydratase (n-C12:0) | (R)-3-Hydroxydodecanoyl-[acyl-carrier protein] -> H2O + trans-Dodec-2-enoyl-[acyl-carrier protein] | cytoplasm | 4.2.1.59 | - | -
enoyl-[acyl-carrier-protein] reductase (NADH) (n-C12:0) | H+ + NADH + trans-Dodec-2-enoyl-[acyl-carrier protein] -> Dodecanoyl-ACP (n-C12:0ACP) + NAD+ | cytoplasm | 1.3.1.9 | B350_RS0117375 | -
3-oxoacyl-[acyl-carrier-protein] synthase (n-C14:0) | Dodecanoyl-ACP (n-C12:0ACP) + H+ + Malonyl-[acyl-carrier protein] -> 3-Oxotetradecanoyl-[acyl-carrier protein] + acyl carrier protein + CO2 | cytoplasm | 2.3.1.41 | ((B350_RS0110050 or B350_RS0119785) and (B350_RS0105610 or B350_RS0130545)) or B350_RS0123195 or WP_003111059.1 or WP_024082598.1 | -
3-oxoacyl-[acyl-carrier-protein] reductase (n-C14:0) | 3-Oxotetradecanoyl-[acyl-carrier protein] + H+ + NADPH <-> (R)-3-Hydroxytetradecanoyl-[acyl-carrier protein] + NADP+ | cytoplasm | 1.1.1.100 | B350_RS0107260 or B350_RS0105600 or B350_RS0131790 | -
3-hydroxyacyl-[acyl-carrier-protein] dehydratase (n-C14:0) | (R)-3-Hydroxytetradecanoyl-[acyl-carrier protein] -> H2O + trans-Tetradec-2-enoyl-[acyl-carrier protein] | cytoplasm | 4.2.1.59 | - | -
enoyl-[acyl-carrier-protein] reductase (NADH) (n-C14:0) | H+ + NADH + trans-Tetradec-2-enoyl-[acyl-carrier protein] -> Myristoyl-ACP (n-C14:0ACP) + NAD+ | cytoplasm | 1.3.1.9 | B350_RS0117375 | -
3-oxoacyl-[acyl-carrier-protein] synthase (n-C16:0) | H+ + Malonyl-[acyl-carrier protein] + Myristoyl-ACP (n-C14:0ACP) -> 3-Oxohexadecanoyl-[acyl-carrier protein] + acyl carrier protein + CO2 | cytoplasm | 2.3.1.41 | ((B350_RS0105610 or B350_RS0130545) and (B350_RS0119785 or B350_RS0110050)) or B350_RS0123195 or WP_003111059.1 or WP_024082598.1 | -
3-oxoacyl-[acyl-carrier-protein] reductase (n-C16:0) | 3-Oxohexadecanoyl-[acyl-carrier protein] + H+ + NADPH <-> R-3-hydroxypalmitoyl-[acyl-carrier protein] + NADP+ | cytoplasm | 1.1.1.100 | B350_RS0131790 or B350_RS0105600 or B350_RS0107260 | -
Palmitoyl Coenzyme A Hydrolase | arachidyl coenzyme A + H2O <-> arachidate + CoA + H+ | cytoplasm | - | WP_003117175.1 | -
Palmitoyl Coenzyme A Hydrolase | docosanoylcoa + H2O <-> CoA + Behenic acid + H+ | cytoplasm | - | B350_RS0102060 | -
Palmitoyl Coenzyme A Hydrolase | H2O + tetracosanoyl-CoA (n-C24:0CoA) <-> CoA + H+ + lignocerate | cytoplasm | 3.1.2.2 | B350_RS0102060 | -
RE3237 | H2O + nervonyl coenzyme A <-> CoA + H+ + nervonate | cytoplasm | - | B350_RS0102060 | -
RE3238 | 11-cis-eicosenoyl-CoA + H2O <-> Eicosenoic acid + CoA + H+ | cytoplasm | - | B350_RS0102060 | -
RE3239 | cis-13-docosenoyl-CoA + H2O <-> CoA + docosenoic acid (C22:1) + H+ | cytoplasm | - | B350_RS0102060 | -